iFF708 (Sophlechim/Modelagem-in-silico-de-plataformas-microbianas-em-escala-gen-mica): Alanine and aspartate metabolism
Organism: Saccharomyces cerevisiae S288C
10 reactions and 10 genes.

1. Homocysteine S-methyltransferase 1, EC 2.1.1.10
   homocysteine_C4H9NO2S + S-adenosyl-L-methionine_C15H22N6O5S → S-adenosyl-L-homocysteine_C14H20N6O5S + L-methionine_C5H11NO2S  (cytosol)
   Genes: MHT1

2. Aspartate aminotransferase, mitochondrial, EC 2.6.1.1
   glutamate_C5H9NO4 + oxaloacetate_C4H4O5 ⇌ 2-oxoglutarate_C5H6O5 + L-aspartate_C4H7NO4  (mitochondrion)
   Genes: AAT1

3. Probable alanine aminotransferase, mitochondrial, EC 2.6.1.2
   glutamate_C5H9NO4 + pyruvate_C3H4O3 ⇌ 2-oxoglutarate_C5H6O5 + L-alanine_C3H7NO2  (mitochondrion)
   Genes: ALT1

4. Homocysteine S-methyltransferase 2, EC 2.1.1.10
   homocysteine_C4H9NO2S + S-adenosyl-L-methionine_C15H22N6O5S → S-adenosyl-L-homocysteine_C14H20N6O5S + L-methionine_C5H11NO2S  (cytosol)
   Genes: SAM4

5. Carnitine O-acetyltransferase, mitochondrial, EC 2.3.1.7
   acetyl-CoA_C23H38N7O17P3S + carnitinium_C7H15NO3 → coenzyme A_C21H36N7O16P3S + O-acetylcarnitine_C9H17NO4  (cytosol)
   Genes: CAT2

6. Putative mitochondrial carnitine O-acetyltransferase, EC 2.3.1.7
   O-acetylcarnitine_C9H17NO4 + coenzyme A_C21H36N7O16P3S → carnitinium_C7H15NO3 + acetyl-CoA_C23H38N7O17P3S  (mitochondrion)
   Genes: YAT1

7. Asparagine synthetase [glutamine-hydrolyzing] 1, EC 6.3.5.4
   L-aspartate_C4H7NO4 + ATP_C10H16N5O13P3 + L-glutamine_C5H10N2O3 → diphosphate_H4O7P2 + L-asparagine_C4H8N2O3 + L-glutamate_C5H9NO4 + AMP_C10H14N5O7P  (cytosol)
   Genes: ASN1

8. Aspartate aminotransferase, cytoplasmic, EC 2.6.1.1
   L-glutamate_C5H9NO4 + oxaloacetate_C4H4O5 ⇌ L-aspartate_C4H7NO4 + 2-oxoglutarate_C5H6O5  (cytosol)
   Genes: AAT2

9. Asparagine synthetase [glutamine-hydrolyzing] 2, EC 6.3.5.4
   L-aspartate_C4H7NO4 + ATP_C10H16N5O13P3 + L-glutamine_C5H10N2O3 → diphosphate_H4O7P2 + L-asparagine_C4H8N2O3 + L-glutamate_C5H9NO4 + AMP_C10H14N5O7P  (cytosol)
   Genes: ASN2

10. Probable alanine aminotransferase, EC 2.6.1.2
   L-glutamate_C5H9NO4 + pyruvate_C3H4O3 ⇌ L-alanine_C3H7NO2 + 2-oxoglutarate_C5H6O5  (cytosol)
   Genes: ALT2

Genes: ASN1, ASN2, AAT2, MHT1, AAT1, SAM4, CAT2, YAT1, ALT2, ALT1